Starch and sucrose metabolism in Paenibacillus alvei DSM 29
Subsystem of AGORA 1.03 Paenibacillus alvei DSM 29, a genome-scale metabolic model of Paenibacillus alvei DSM 29. It holds 19 reactions and 17 genes.

- 8 H2O + starch, structure 1 (1,6-{7[1,4-Glc], 4[1,4-Glc]}) => 8 D-glucose + starch, structure 2 (1,6-{2[1,4-Glc], [1,4-Glc]}) in the extracellular space. Alpha-Amylase, Extracellular (Strch1 -> Strch2), no gene assigned.
- H2O + starch, structure 2 (1,6-{2[1,4-Glc], [1,4-Glc]}) => D-glucose + Maltose in the extracellular space. Oligo-1, 6-Glucosidase (Strch2 ->Strch3), Extracellular, no gene assigned.
- cellobiose + H2O => 2 D-glucose in the cytosol. 1,4-beta-D-Glucan glucohydrolase (EC 3.2.1.21, 3.2.1.74), encoded by g.25496.CDS.6343 or g.25496.CDS.4906 or g.25496.CDS.4671 or g.25496.CDS.4764 or g.25496.CDS.2171.
- H2O + alpha-Methyl-D-glucoside <=> D-glucose + methanol in the cytosol. beta-glucosidase (methyl-alpha-D-glucoside), encoded by g.25496.CDS.4764 or g.25496.CDS.2171 or g.25496.CDS.4671 or g.25496.CDS.6343 or g.25496.CDS.4906.
- H2O + beta-Methylglucoside <=> D-glucose + methanol in the cytosol. beta-glucosidase, encoded by g.25496.CDS.4764 or g.25496.CDS.2171 or g.25496.CDS.6343 or g.25496.CDS.4906 or g.25496.CDS.4671.
- cellobiose + H2O <=> 2 beta D-glucose in the cytosol. 1,4-beta-D-Glucan glucohydrolase, reversible, encoded by g.25496.CDS.4906 or g.25496.CDS.6343 or g.25496.CDS.4671 or g.25496.CDS.4764 or g.25496.CDS.2171.
- Dextrin + 5 H2O => 6 D-glucose in the cytosol. Maltodextrin glucosidase (dextrin), encoded by g.25496.CDS.1612.
- 3-Phospho-D-glyceroyl phosphate + D-Glucose 1-phosphate <=> 3-Phospho-D-glycerate + Alpha-D-Glucose 1,6-bisphosphate in the cytosol. 3 phospho D glyceroyl phosphate alpha D glucose 1 phosphate 6 phosphotransferase, encoded by g.25496.CDS.2323.
- CTP + D-Glucose 1-phosphate + H+ <=> CDPglucose + Diphosphate in the cytosol. Glucose-1-phosphate cytidylyltransferase (EC 2.7.7.33), encoded by g.25496.CDS.635.
- H2O + Isomaltose, Brachiose => 2 D-glucose in the cytosol. Isomaltose 6-alpha-D-glucanohydrolase, encoded by g.25496.CDS.1612.
- H2O + maltoheptaose => D-glucose + Maltohexaose in the cytosol. Maltodextrin glucosidase (maltoheptaose) (EC 3.2.1.20), encoded by g.25496.CDS.1612.
- H2O + Maltohexaose => D-glucose + maltopentaose in the cytosol. Maltodextrin glucosidase (maltohexaose) (EC 3.2.1.20), encoded by g.25496.CDS.1612.
- H2O + maltopentaose => D-glucose + Maltotetraose in the cytosol. Maltodextrin glucosidase (maltopentaose) (EC 3.2.1.20, 3.2.1.74), encoded by g.25496.CDS.1612.
- H2O + Maltotetraose => D-glucose + maltotriose in the cytosol. Maltodextrin glucosidase (maltotetraose), encoded by g.25496.CDS.1612.
- H2O + maltotriose => D-glucose + Maltose in the cytosol. Maltodextrin Glucosidase (Maltotriose) (EC 3.2.1.20), encoded by g.25496.CDS.1612.
- H2O + Maltose => 2 D-glucose in the cytosol. Alpha-Glucosidase (EC 3.2.1.20), encoded by g.25496.CDS.1612 or g.25496.CDS.1100 or (g.25496.CDS.1238 or g.25496.CDS.1869 or g.25496.CDS.1584).
- Acetyl-CoA + Maltose <=> Acetyl-maltose + CoA in the cytosol. maltose O-acetyltransferase (EC 2.3.1.79), encoded by g.25496.CDS.1309 or g.25496.CDS.4256.
- H2O + alpha,alpha-Trehalose 6-phosphate => D-Glucose 6-phosphate + D-glucose in the cytosol. trehalose-6-phosphate hydrolase (EC 3.2.1.122, 3.2.1.93), encoded by g.25496.CDS.876 or g.25496.CDS.510.
- H2O + Trehalose => 2 D-glucose in the cytosol. Alpha, Alpha-Trehalase (EC 3.2.1.28), encoded by g.25496.CDS.5838.

Genes: g.25496.CDS.6343, g.25496.CDS.4906, g.25496.CDS.4671, g.25496.CDS.4764, g.25496.CDS.2171, g.25496.CDS.1612, g.25496.CDS.2323, g.25496.CDS.635, g.25496.CDS.1100, g.25496.CDS.1238, g.25496.CDS.1869, g.25496.CDS.1584, g.25496.CDS.1309, g.25496.CDS.4256, g.25496.CDS.876, g.25496.CDS.510, g.25496.CDS.5838